One subsystem of AGORA2 Escherichia coli 99 0815, a genome-scale metabolic model of Escherichia coli 99 0815, version 2.01: 16 reactions and 18 genes.

1. ATP:2-deoxy-5-hydroxymethylcytidine-5-diphosphate phosphotransferase
   2-Deoxy-5-hydroxymethylcytidine-5-diphosphate + ATP <=> 2-Deoxy-5-hydroxymethylcytidine-5-triphosphate + ADP  (cytosol)
   Genes: WP_000963837.1

2. Cytosine Deaminase, EC 3.5.4.1
   cytosine + Water + proton => Ammonium + uracil  (cytosol)
   Genes: BC13_RS21885 or WP_001301830.1

3. Pyrimidine-Nucleoside Phosphorylase (Uracil), EC 2.4.2.2, 2.4.2.3
   hydrogenphosphate + Uridine <=> alpha-D-Ribose 1-phosphate + uracil  (cytosol)
   Genes: BC13_RS03390 or WP_000045180.1

4. dCTP aminohydrolase (dUMP-forming)
   dCTP + 2 Water => dUMP + Ammonium + Diphosphate  (cytosol)
   Genes: WP_000553550.1 or BC13_RS11610

5. 5-Nucleotidase (dUMP), EC 3.1.3.5, 3.1.3.89
   dUMP + Water => Deoxyuridine + hydrogenphosphate  (cytosol)
   Genes: BC13_RS21180 or BC13_RS08725

6. Dihydropyrimidinase (5, 6-Dihydrouracil), EC 3.5.2.2
   5,6-dihydrouracil + Water => N-carbamoyl-beta-alaninate + proton  (cytosol)
   Genes: BC13_RS01750

7. Dihydropyrimidinase (Dihydrothymine), EC 3.5.2.2
   5,6-dihydrothymine + Water => 3-Ureidoisobutyrate + proton  (cytosol)
   Genes: BC13_RS01750

8. DUTP Diphosphatase, EC 3.6.1.-, 3.6.1.23, 3.6.1.9
   dUTP + Water => dUMP + proton + Diphosphate  (cytosol)
   Genes: (BC13_RS04480 or WP_000976070.1) or (WP_001301859.1 or WP_001281927.1 or BC13_RS07195)

9. 5-Methylcytosine aminohydrolase, EC 3.5.4.1
   5-Methylcytosine + Water + proton => Ammonium + Thymine  (cytosol)
   Genes: WP_001301830.1 or BC13_RS21885

10. Thymidine Phosphorylase, EC 2.4.2.2, 2.4.2.4
   hydrogenphosphate + Thymidine <=> 2-Deoxy-D-ribose 1-phosphate + Thymine  (cytosol)
   Genes: WP_000477811.1 or BC13_RS00820

11. 5-Nucleotidase (UMP), EC 3.1.3.5
   Water + UMP => hydrogenphosphate + Uridine  (cytosol)
   Genes: BC13_RS21180

12. 5-Nucleotidase (dCMP), EC 3.1.3.5, 3.1.3.89
   dCMP + Water => Deoxycytidine + hydrogenphosphate  (cytosol)
   Genes: BC13_RS21180

13. Deoxycytidine Deaminase, EC 3.5.4.5
   Deoxycytidine + Water + proton => Deoxyuridine + Ammonium  (cytosol)
   Genes: (BC13_RS11610 or WP_000553550.1) or BC13_RS20915

14. 5-Nucleotidase (CMP), EC 3.1.3.5, 3.1.3.91
   CMP + Water => Cytidine + hydrogenphosphate  (cytosol)
   Genes: BC13_RS21180

15. Cytidine Deaminase, EC 3.5.4.5
   Cytidine + Water + proton => Ammonium + Uridine  (cytosol)
   Genes: (BC13_RS11610 or WP_000553550.1) or BC13_RS20915

16. 5-Nucleotidase (dTMP), EC 3.1.3.35, 3.1.3.5, 3.1.3.89
   dTMP + Water => hydrogenphosphate + Thymidine  (cytosol)
   Genes: BC13_RS21180

Genes: WP_000963837.1, BC13_RS21885, WP_001301830.1, BC13_RS11610, WP_000553550.1, BC13_RS20915, BC13_RS01750, BC13_RS04480, WP_000976070.1, WP_001301859.1, WP_001281927.1, BC13_RS07195, BC13_RS21180, BC13_RS08725, BC13_RS03390, WP_000045180.1, WP_000477811.1, BC13_RS00820

Subsystem: Pyrimidine catabolism